target_model_Cluster03_t1pks_t3pks_nrps (kaist-sbml/gem): Cell Envelope Biosynthesis (part 1 of 3)
Organism: an organism or community that the file does not name
232 reactions and 86 genes.

reaction | equation | compartment | EC | gene rule | PMID
3-oxoacyl-[acyl-carrier-protein] reductase (n-C4:0) | Acetoacetyl-ACP + H+ + NADPH <-> (3R)-3-Hydroxyacyl-[acyl-carrier protein] + NADP+ | cytoplasm | 1.1.1.100 | SVEN_RS05880 or SVEN_RS07770 or SVEN_RS07105 or SVEN_RS04390 or SVEN_RS30945 or SVEN_RS29680 or SVEN_RS08140 or SVEN_RS07770 or SVEN_RS08135 or SVEN_RS07105 or SVEN_RS09815 or SVEN_RS04390 or SVEN_RS14785 or SVEN_RS30945 or SVEN_RS09090 or SVEN_RS10985 or SVEN_RS02390 or SVEN_RS29170 or SVEN_RS26830 or SVEN_RS30320 or SVEN_RS07245 or SVEN_RS29625 or SVEN_RS24335 or SVEN_RS20315 or SVEN_RS04390 or SVEN_RS10985 or SVEN_RS02390 or SVEN_RS30320 | -
3-oxoacyl-[acyl-carrier-protein] synthase (n-C5:0) | Propionyl-ACP (n-C3:0ACP) + H+ + Malonyl-[acyl-carrier protein] -> acyl carrier protein + CO2 + 3-Oxopentanoyl-[acyl-carrier protein] | cytoplasm | - | SVEN_RS10855 or SVEN_RS30915 or SVEN_RS33660 or SVEN_RS30710 or SVEN_RS10855 or SVEN_RS33655 or SVEN_RS30915 or SVEN_RS29670 or SVEN_RS33660 or SVEN_RS29650 or SVEN_RS30710 | -
3-oxoacyl-[acyl-carrier-protein] reductase (n-C5:0) | NADPH + H+ + 3-Oxopentanoyl-[acyl-carrier protein] <-> (R)-3-Hydroxypentanoyl-[acyl-carrier protein] + NADP+ | cytoplasm | - | SVEN_RS05880 or SVEN_RS07770 or SVEN_RS07105 or SVEN_RS04390 or SVEN_RS30945 or SVEN_RS29680 or SVEN_RS08140 or SVEN_RS07770 or SVEN_RS08135 or SVEN_RS07105 or SVEN_RS09815 or SVEN_RS04390 or SVEN_RS14785 or SVEN_RS30945 or SVEN_RS09090 or SVEN_RS10985 or SVEN_RS02390 or SVEN_RS29170 or SVEN_RS26830 or SVEN_RS30320 or SVEN_RS07245 or SVEN_RS29625 or SVEN_RS24335 or SVEN_RS20315 or SVEN_RS04390 or SVEN_RS10985 or SVEN_RS02390 or SVEN_RS30320 | -
3-hydroxyacyl-[acyl-carrier-protein] dehydratase (n-C5:0) | (R)-3-Hydroxypentanoyl-[acyl-carrier protein] -> H2O + trans-pent-2-enoyl-[acyl-carrier protein] | cytoplasm | - | - | -
enoyl-[acyl-carrier-protein] reductase (NADH) (n-C5:0) | trans-pent-2-enoyl-[acyl-carrier protein] + H+ + NADH -> NAD+ + Pentanoyl-ACP (n-C5:0ACP) | cytoplasm | - | SVEN_RS07100 or SVEN_RS30705 | -
3-oxoacyl-[acyl-carrier-protein] synthase (n-C7:0) | Pentanoyl-ACP (n-C5:0ACP) + H+ + Malonyl-[acyl-carrier protein] -> CO2 + 3-Oxoheptanoyl-[acyl-carrier protein] + acyl carrier protein | cytoplasm | - | SVEN_RS10855 or SVEN_RS30915 or SVEN_RS33660 or SVEN_RS30710 or SVEN_RS10855 or SVEN_RS33655 or SVEN_RS30915 or SVEN_RS29670 or SVEN_RS33660 or SVEN_RS29650 or SVEN_RS30710 | -
3-oxoacyl-[acyl-carrier-protein] reductase (n-C7:0) | 3-Oxoheptanoyl-[acyl-carrier protein] + H+ + NADPH <-> (R)-3-Hydroxyheptanoyl-[acyl-carrier protein] + NADP+ | cytoplasm | - | SVEN_RS05880 or SVEN_RS07770 or SVEN_RS07105 or SVEN_RS04390 or SVEN_RS30945 or SVEN_RS29680 or SVEN_RS08140 or SVEN_RS07770 or SVEN_RS08135 or SVEN_RS07105 or SVEN_RS09815 or SVEN_RS04390 or SVEN_RS14785 or SVEN_RS30945 or SVEN_RS09090 or SVEN_RS10985 or SVEN_RS02390 or SVEN_RS29170 or SVEN_RS26830 or SVEN_RS30320 or SVEN_RS07245 or SVEN_RS29625 or SVEN_RS24335 or SVEN_RS20315 or SVEN_RS04390 or SVEN_RS10985 or SVEN_RS02390 or SVEN_RS30320 | -
3-hydroxyacyl-[acyl-carrier-protein] dehydratase (n-C7:0) | (R)-3-Hydroxyheptanoyl-[acyl-carrier protein] -> trans-hep-2-enoyl-[acyl-carrier protein] + H2O | cytoplasm | - | - | -
enoyl-[acyl-carrier-protein] reductase (NADH) (n-C7:0) | trans-hep-2-enoyl-[acyl-carrier protein] + NADH + H+ -> NAD+ + Heptanoyl-ACP (n-C7:0ACP) | cytoplasm | - | SVEN_RS07100 or SVEN_RS30705 | -
3-oxoacyl-[acyl-carrier-protein] synthase (n-C9:0) | Heptanoyl-ACP (n-C7:0ACP) + H+ + Malonyl-[acyl-carrier protein] -> acyl carrier protein + CO2 + 3-Oxononanoyl-[acyl-carrier protein] | cytoplasm | - | SVEN_RS10855 or SVEN_RS30915 or SVEN_RS33660 or SVEN_RS30710 or SVEN_RS10855 or SVEN_RS33655 or SVEN_RS30915 or SVEN_RS29670 or SVEN_RS33660 or SVEN_RS29650 or SVEN_RS30710 | -
3-oxoacyl-[acyl-carrier-protein] reductase (n-C9:0) | H+ + NADPH + 3-Oxononanoyl-[acyl-carrier protein] <-> NADP+ + (R)-3-Hydroxynonanoyl-[acyl-carrier protein] | cytoplasm | - | SVEN_RS05880 or SVEN_RS07770 or SVEN_RS07105 or SVEN_RS04390 or SVEN_RS30945 or SVEN_RS29680 or SVEN_RS08140 or SVEN_RS07770 or SVEN_RS08135 or SVEN_RS07105 or SVEN_RS09815 or SVEN_RS04390 or SVEN_RS14785 or SVEN_RS30945 or SVEN_RS09090 or SVEN_RS10985 or SVEN_RS02390 or SVEN_RS29170 or SVEN_RS26830 or SVEN_RS30320 or SVEN_RS07245 or SVEN_RS29625 or SVEN_RS24335 or SVEN_RS20315 or SVEN_RS04390 or SVEN_RS10985 or SVEN_RS02390 or SVEN_RS30320 | -
3-hydroxyacyl-[acyl-carrier-protein] dehydratase (n-C9:0) | (R)-3-Hydroxynonanoyl-[acyl-carrier protein] -> H2O + trans-non-2-enoyl-[acyl-carrier protein] | cytoplasm | - | - | -
enoyl-[acyl-carrier-protein] reductase (NADH) (n-C9:0) | H+ + NADH + trans-non-2-enoyl-[acyl-carrier protein] -> Nonanoyl-ACP (n-C9:0ACP) + NAD+ | cytoplasm | - | SVEN_RS07100 or SVEN_RS30705 | -
3-oxoacyl-[acyl-carrier-protein] synthase (n-C11:0) | H+ + Malonyl-[acyl-carrier protein] + Nonanoyl-ACP (n-C9:0ACP) -> acyl carrier protein + CO2 + 3-Oxoundecanoyl-[acyl-carrier protein] | cytoplasm | - | SVEN_RS10855 or SVEN_RS30915 or SVEN_RS33660 or SVEN_RS30710 or SVEN_RS10855 or SVEN_RS33655 or SVEN_RS30915 or SVEN_RS29670 or SVEN_RS33660 or SVEN_RS29650 or SVEN_RS30710 | -
3-oxoacyl-[acyl-carrier-protein] reductase (n-C11:0) | 3-Oxoundecanoyl-[acyl-carrier protein] + H+ + NADPH <-> NADP+ + (R)-3-Hydroxyundecanoyl-[acyl-carrier protein] | cytoplasm | - | SVEN_RS05880 or SVEN_RS07770 or SVEN_RS07105 or SVEN_RS04390 or SVEN_RS30945 or SVEN_RS29680 or SVEN_RS08140 or SVEN_RS07770 or SVEN_RS08135 or SVEN_RS07105 or SVEN_RS09815 or SVEN_RS04390 or SVEN_RS14785 or SVEN_RS30945 or SVEN_RS09090 or SVEN_RS10985 or SVEN_RS02390 or SVEN_RS29170 or SVEN_RS26830 or SVEN_RS30320 or SVEN_RS07245 or SVEN_RS29625 or SVEN_RS24335 or SVEN_RS20315 or SVEN_RS04390 or SVEN_RS10985 or SVEN_RS02390 or SVEN_RS30320 | -
3-hydroxyacyl-[acyl-carrier-protein] dehydratase (n-C11:0) | (R)-3-Hydroxyundecanoyl-[acyl-carrier protein] -> trans-undec-2-enoyl-[acyl-carrier protein] + H2O | cytoplasm | - | - | -
enoyl-[acyl-carrier-protein] reductase (NADH) (n-C11:0) | trans-undec-2-enoyl-[acyl-carrier protein] + H+ + NADH -> Undecanoyl-ACP (n-C11:0ACP) + NAD+ | cytoplasm | - | SVEN_RS07100 or SVEN_RS30705 | -
3-oxoacyl-[acyl-carrier-protein] synthase (n-C13:0) | H+ + Malonyl-[acyl-carrier protein] + Undecanoyl-ACP (n-C11:0ACP) -> acyl carrier protein + 3-Oxotridecanoyl-[acyl-carrier protein] + CO2 | cytoplasm | - | SVEN_RS10855 or SVEN_RS30915 or SVEN_RS33660 or SVEN_RS30710 or SVEN_RS10855 or SVEN_RS33655 or SVEN_RS30915 or SVEN_RS29670 or SVEN_RS33660 or SVEN_RS29650 or SVEN_RS30710 | -
3-oxoacyl-[acyl-carrier-protein] reductase (n-C13:0) | H+ + NADPH + 3-Oxotridecanoyl-[acyl-carrier protein] <-> NADP+ + (R)-3-Hydroxytridecanoyl-[acyl-carrier protein] | cytoplasm | - | SVEN_RS05880 or SVEN_RS07770 or SVEN_RS07105 or SVEN_RS04390 or SVEN_RS30945 or SVEN_RS29680 or SVEN_RS08140 or SVEN_RS07770 or SVEN_RS08135 or SVEN_RS07105 or SVEN_RS09815 or SVEN_RS04390 or SVEN_RS14785 or SVEN_RS30945 or SVEN_RS09090 or SVEN_RS10985 or SVEN_RS02390 or SVEN_RS29170 or SVEN_RS26830 or SVEN_RS30320 or SVEN_RS07245 or SVEN_RS29625 or SVEN_RS24335 or SVEN_RS20315 or SVEN_RS04390 or SVEN_RS10985 or SVEN_RS02390 or SVEN_RS30320 | -
3-hydroxyacyl-[acyl-carrier-protein] dehydratase (n-C13:0) | (R)-3-Hydroxytridecanoyl-[acyl-carrier protein] -> H2O + trans-tridec-2-enoyl-[acyl-carrier protein] | cytoplasm | - | - | -
enoyl-[acyl-carrier-protein] reductase (NADH) (n-C13:0) | NADH + trans-tridec-2-enoyl-[acyl-carrier protein] + H+ -> NAD+ + Tridecanoyl-ACP (n-C13:0ACP) | cytoplasm | - | SVEN_RS07100 or SVEN_RS30705 | -
3-oxoacyl-[acyl-carrier-protein] synthase (n-C15:0) | H+ + Malonyl-[acyl-carrier protein] + Tridecanoyl-ACP (n-C13:0ACP) -> acyl carrier protein + CO2 + 3-Oxopentadecanoyl-[acyl-carrier protein] | cytoplasm | - | SVEN_RS10855 or SVEN_RS30915 or SVEN_RS33660 or SVEN_RS30710 or SVEN_RS10855 or SVEN_RS33655 or SVEN_RS30915 or SVEN_RS29670 or SVEN_RS33660 or SVEN_RS29650 or SVEN_RS30710 | -
3-oxoacyl-[acyl-carrier-protein] reductase (n-C15:0) | H+ + 3-Oxopentadecanoyl-[acyl-carrier protein] + NADPH <-> (R)-3-Hydroxypentadecanoyl-[acyl-carrier protein] + NADP+ | cytoplasm | - | SVEN_RS05880 or SVEN_RS07770 or SVEN_RS07105 or SVEN_RS04390 or SVEN_RS30945 or SVEN_RS29680 or SVEN_RS08140 or SVEN_RS07770 or SVEN_RS08135 or SVEN_RS07105 or SVEN_RS09815 or SVEN_RS04390 or SVEN_RS14785 or SVEN_RS30945 or SVEN_RS09090 or SVEN_RS10985 or SVEN_RS02390 or SVEN_RS29170 or SVEN_RS26830 or SVEN_RS30320 or SVEN_RS07245 or SVEN_RS29625 or SVEN_RS24335 or SVEN_RS20315 or SVEN_RS04390 or SVEN_RS10985 or SVEN_RS02390 or SVEN_RS30320 | -
3-hydroxyacyl-[acyl-carrier-protein] dehydratase (n-C15:0) | (R)-3-Hydroxypentadecanoyl-[acyl-carrier protein] -> trans-pentadec-2-enoyl-[acyl-carrier protein] + H2O | cytoplasm | - | - | -
enoyl-[acyl-carrier-protein] reductase (NADH) (n-C15:0) | H+ + NADH + trans-pentadec-2-enoyl-[acyl-carrier protein] -> Pentadecanoyl-ACP (n-C15:0ACP) + NAD+ | cytoplasm | - | SVEN_RS07100 or SVEN_RS30705 | -
3-oxoacyl-[acyl-carrier-protein] synthase (n-C17:0) | Pentadecanoyl-ACP (n-C15:0ACP) + H+ + Malonyl-[acyl-carrier protein] -> acyl carrier protein + CO2 + 3-Oxoheptadecanoyl-[acyl-carrier protein] | cytoplasm | - | SVEN_RS10855 or SVEN_RS30915 or SVEN_RS33660 or SVEN_RS30710 or SVEN_RS10855 or SVEN_RS33655 or SVEN_RS30915 or SVEN_RS29670 or SVEN_RS33660 or SVEN_RS29650 or SVEN_RS30710 | -
3-oxoacyl-[acyl-carrier-protein] reductase (n-C17:0) | NADPH + H+ + 3-Oxoheptadecanoyl-[acyl-carrier protein] <-> (R)-3-Hydroxyheptadecanoyl-[acyl-carrier protein] + NADP+ | cytoplasm | - | SVEN_RS05880 or SVEN_RS07770 or SVEN_RS07105 or SVEN_RS04390 or SVEN_RS30945 or SVEN_RS29680 or SVEN_RS08140 or SVEN_RS07770 or SVEN_RS08135 or SVEN_RS07105 or SVEN_RS09815 or SVEN_RS04390 or SVEN_RS14785 or SVEN_RS30945 or SVEN_RS09090 or SVEN_RS10985 or SVEN_RS02390 or SVEN_RS29170 or SVEN_RS26830 or SVEN_RS30320 or SVEN_RS07245 or SVEN_RS29625 or SVEN_RS24335 or SVEN_RS20315 or SVEN_RS04390 or SVEN_RS10985 or SVEN_RS02390 or SVEN_RS30320 | -
enoyl-[acyl-carrier-protein] reductase (NADPH) (n-C15:0) | trans-pentadec-2-enoyl-[acyl-carrier protein] + NADPH + H+ -> Pentadecanoyl-ACP (n-C15:0ACP) + NADP+ | cytoplasm | - | SVEN_RS07100 or SVEN_RS30705 | -
enoyl-[acyl-carrier-protein] reductase (NADPH) (n-C13:0) | H+ + NADPH + trans-tridec-2-enoyl-[acyl-carrier protein] -> NADP+ + Tridecanoyl-ACP (n-C13:0ACP) | cytoplasm | - | SVEN_RS07100 or SVEN_RS30705 | -
enoyl-[acyl-carrier-protein] reductase (NADPH) (n-C11:0) | H+ + trans-undec-2-enoyl-[acyl-carrier protein] + NADPH -> Undecanoyl-ACP (n-C11:0ACP) + NADP+ | cytoplasm | - | SVEN_RS07100 or SVEN_RS30705 | -
enoyl-[acyl-carrier-protein] reductase (NADPH) (n-C9:0) | trans-non-2-enoyl-[acyl-carrier protein] + NADPH + H+ -> Nonanoyl-ACP (n-C9:0ACP) + NADP+ | cytoplasm | - | SVEN_RS07100 or SVEN_RS30705 | -
enoyl-[acyl-carrier-protein] reductase (NADPH) (n-C7:0) | trans-hep-2-enoyl-[acyl-carrier protein] + NADPH + H+ -> NADP+ + Heptanoyl-ACP (n-C7:0ACP) | cytoplasm | - | SVEN_RS07100 or SVEN_RS30705 | -
enoyl-[acyl-carrier-protein] reductase (NADPH) (n-C5:0) | H+ + NADPH + trans-pent-2-enoyl-[acyl-carrier protein] -> NADP+ + Pentanoyl-ACP (n-C5:0ACP) | cytoplasm | - | SVEN_RS07100 or SVEN_RS30705 | -
3-oxoacyl-[acyl-carrier-protein] synthase (ante-iso-C7:0) | Ante-isovaleryl-ACP (ante-iso-C5:0ACP) + H+ + Malonyl-[acyl-carrier protein] -> acyl carrier protein + CO2 + 3-Oxoante-isoheptanoyl-[acyl-carrier protein] | cytoplasm | - | SVEN_RS10855 or SVEN_RS30915 or SVEN_RS33660 or SVEN_RS30710 or SVEN_RS10855 or SVEN_RS33655 or SVEN_RS30915 or SVEN_RS29670 or SVEN_RS33660 or SVEN_RS29650 or SVEN_RS30710 | -
3-oxoacyl-[acyl-carrier-protein] reductase (ante-iso-C7:0) | NADPH + 3-Oxoante-isoheptanoyl-[acyl-carrier protein] + H+ <-> NADP+ + (R)-3-Hydroxyante-isoheptanoyl-[acyl-carrier protein] | cytoplasm | - | SVEN_RS05880 or SVEN_RS07770 or SVEN_RS07105 or SVEN_RS04390 or SVEN_RS30945 or SVEN_RS29680 or SVEN_RS08140 or SVEN_RS07770 or SVEN_RS08135 or SVEN_RS07105 or SVEN_RS09815 or SVEN_RS04390 or SVEN_RS14785 or SVEN_RS30945 or SVEN_RS09090 or SVEN_RS10985 or SVEN_RS02390 or SVEN_RS29170 or SVEN_RS26830 or SVEN_RS30320 or SVEN_RS07245 or SVEN_RS29625 or SVEN_RS24335 or SVEN_RS20315 or SVEN_RS04390 or SVEN_RS10985 or SVEN_RS02390 or SVEN_RS30320 | -
3-hydroxyacyl-[acyl-carrier-protein] dehydratase (ante-iso-C7:0) | (R)-3-Hydroxyante-isoheptanoyl-[acyl-carrier protein] -> trans-ante-isohep-2-enoyl-[acyl-carrier protein] + H2O | cytoplasm | - | - | -
enoyl-[acyl-carrier-protein] reductase (NADH) (ante-iso-C7:0) | trans-ante-isohep-2-enoyl-[acyl-carrier protein] + NADH + H+ -> Ante-isoheptanoyl-ACP (ante-iso-C7:0ACP) + NAD+ | cytoplasm | - | SVEN_RS07100 or SVEN_RS30705 | -
3-oxoacyl-[acyl-carrier-protein] synthase (ante-iso-C9:0) | H+ + Malonyl-[acyl-carrier protein] + Ante-isoheptanoyl-ACP (ante-iso-C7:0ACP) -> acyl carrier protein + CO2 + 3-Oxoante-isononanoyl-[acyl-carrier protein] | cytoplasm | - | SVEN_RS10855 or SVEN_RS30915 or SVEN_RS33660 or SVEN_RS30710 or SVEN_RS10855 or SVEN_RS33655 or SVEN_RS30915 or SVEN_RS29670 or SVEN_RS33660 or SVEN_RS29650 or SVEN_RS30710 | -
3-oxoacyl-[acyl-carrier-protein] reductase (ante-iso-C9:0) | 3-Oxoante-isononanoyl-[acyl-carrier protein] + H+ + NADPH <-> NADP+ + (R)-3-Hydroxyante-isononanoyl-[acyl-carrier protein] | cytoplasm | - | SVEN_RS05880 or SVEN_RS07770 or SVEN_RS07105 or SVEN_RS04390 or SVEN_RS30945 or SVEN_RS29680 or SVEN_RS08140 or SVEN_RS07770 or SVEN_RS08135 or SVEN_RS07105 or SVEN_RS09815 or SVEN_RS04390 or SVEN_RS14785 or SVEN_RS30945 or SVEN_RS09090 or SVEN_RS10985 or SVEN_RS02390 or SVEN_RS29170 or SVEN_RS26830 or SVEN_RS30320 or SVEN_RS07245 or SVEN_RS29625 or SVEN_RS24335 or SVEN_RS20315 or SVEN_RS04390 or SVEN_RS10985 or SVEN_RS02390 or SVEN_RS30320 | -
3-hydroxyacyl-[acyl-carrier-protein] dehydratase (ante-iso-C9:0) | (R)-3-Hydroxyante-isononanoyl-[acyl-carrier protein] -> trans-ante-isonon-2-enoyl-[acyl-carrier protein] + H2O | cytoplasm | - | - | -
enoyl-[acyl-carrier-protein] reductase (NADH) (ante-iso-C9:0) | trans-ante-isonon-2-enoyl-[acyl-carrier protein] + NADH + H+ -> Ante-isononanoyl-ACP (ante-iso-C9:0ACP) + NAD+ | cytoplasm | - | SVEN_RS07100 or SVEN_RS30705 | -
3-oxoacyl-[acyl-carrier-protein] synthase (ante-iso-C11:0) | Ante-isononanoyl-ACP (ante-iso-C9:0ACP) + Malonyl-[acyl-carrier protein] + H+ -> 3-Oxoante-isoundecanoyl-[acyl-carrier protein] + acyl carrier protein + CO2 | cytoplasm | - | SVEN_RS10855 or SVEN_RS30915 or SVEN_RS33660 or SVEN_RS30710 or SVEN_RS10855 or SVEN_RS33655 or SVEN_RS30915 or SVEN_RS29670 or SVEN_RS33660 or SVEN_RS29650 or SVEN_RS30710 | -
3-oxoacyl-[acyl-carrier-protein] reductase (ante-iso-C11:0) | 3-Oxoante-isoundecanoyl-[acyl-carrier protein] + H+ + NADPH <-> (R)-3-Hydroxyante-isoundecanoyl-[acyl-carrier protein] + NADP+ | cytoplasm | - | SVEN_RS05880 or SVEN_RS07770 or SVEN_RS07105 or SVEN_RS04390 or SVEN_RS30945 or SVEN_RS29680 or SVEN_RS08140 or SVEN_RS07770 or SVEN_RS08135 or SVEN_RS07105 or SVEN_RS09815 or SVEN_RS04390 or SVEN_RS14785 or SVEN_RS30945 or SVEN_RS09090 or SVEN_RS10985 or SVEN_RS02390 or SVEN_RS29170 or SVEN_RS26830 or SVEN_RS30320 or SVEN_RS07245 or SVEN_RS29625 or SVEN_RS24335 or SVEN_RS20315 or SVEN_RS04390 or SVEN_RS10985 or SVEN_RS02390 or SVEN_RS30320 | -
3-hydroxyacyl-[acyl-carrier-protein] dehydratase (ante-iso-C11:0) | (R)-3-Hydroxyante-isoundecanoyl-[acyl-carrier protein] -> trans-ante-isoundec-2-enoyl-[acyl-carrier protein] + H2O | cytoplasm | - | - | -
enoyl-[acyl-carrier-protein] reductase (NADH) (ante-iso-C11:0) | trans-ante-isoundec-2-enoyl-[acyl-carrier protein] + NADH + H+ -> Ante-isoundecanoyl-ACP (ante-iso-C11:0ACP) + NAD+ | cytoplasm | - | SVEN_RS07100 or SVEN_RS30705 | -
3-oxoacyl-[acyl-carrier-protein] synthase (ante-iso-C13:0) | Ante-isoundecanoyl-ACP (ante-iso-C11:0ACP) + H+ + Malonyl-[acyl-carrier protein] -> acyl carrier protein + CO2 + 3-Oxoante-isotridecanoyl-[acyl-carrier protein] | cytoplasm | - | SVEN_RS10855 or SVEN_RS30915 or SVEN_RS33660 or SVEN_RS30710 or SVEN_RS10855 or SVEN_RS33655 or SVEN_RS30915 or SVEN_RS29670 or SVEN_RS33660 or SVEN_RS29650 or SVEN_RS30710 | -
3-oxoacyl-[acyl-carrier-protein] reductase (ante-iso-C13:0) | NADPH + H+ + 3-Oxoante-isotridecanoyl-[acyl-carrier protein] <-> (R)-3-Hydroxyante-isotridecanoyl-[acyl-carrier protein] + NADP+ | cytoplasm | - | SVEN_RS05880 or SVEN_RS07770 or SVEN_RS07105 or SVEN_RS04390 or SVEN_RS30945 or SVEN_RS29680 or SVEN_RS08140 or SVEN_RS07770 or SVEN_RS08135 or SVEN_RS07105 or SVEN_RS09815 or SVEN_RS04390 or SVEN_RS14785 or SVEN_RS30945 or SVEN_RS09090 or SVEN_RS10985 or SVEN_RS02390 or SVEN_RS29170 or SVEN_RS26830 or SVEN_RS30320 or SVEN_RS07245 or SVEN_RS29625 or SVEN_RS24335 or SVEN_RS20315 or SVEN_RS04390 or SVEN_RS10985 or SVEN_RS02390 or SVEN_RS30320 | -
3-hydroxyacyl-[acyl-carrier-protein] dehydratase (ante-iso-C13:0) | (R)-3-Hydroxyante-isotridecanoyl-[acyl-carrier protein] -> trans-ante-isotridec-2-enoyl-[acyl-carrier protein] + H2O | cytoplasm | - | - | -
enoyl-[acyl-carrier-protein] reductase (NADH) (ante-iso-C13:0) | trans-ante-isotridec-2-enoyl-[acyl-carrier protein] + H+ + NADH -> NAD+ + Ante-isotridecanoyl-ACP (ante-iso-C13:0ACP) | cytoplasm | - | SVEN_RS07100 or SVEN_RS30705 | -
3-oxoacyl-[acyl-carrier-protein] synthase (ante-iso-C15:0) | H+ + Malonyl-[acyl-carrier protein] + Ante-isotridecanoyl-ACP (ante-iso-C13:0ACP) -> acyl carrier protein + CO2 + 3-Oxoante-isopentadecanoyl-[acyl-carrier protein] | cytoplasm | - | SVEN_RS10855 or SVEN_RS30915 or SVEN_RS33660 or SVEN_RS30710 or SVEN_RS10855 or SVEN_RS33655 or SVEN_RS30915 or SVEN_RS29670 or SVEN_RS33660 or SVEN_RS29650 or SVEN_RS30710 | -
3-oxoacyl-[acyl-carrier-protein] reductase (ante-iso-C15:0) | NADPH + 3-Oxoante-isopentadecanoyl-[acyl-carrier protein] + H+ <-> (R)-3-Hydroxyante-isopentadecanoyl-[acyl-carrier protein] + NADP+ | cytoplasm | - | SVEN_RS05880 or SVEN_RS07770 or SVEN_RS07105 or SVEN_RS04390 or SVEN_RS30945 or SVEN_RS29680 or SVEN_RS08140 or SVEN_RS07770 or SVEN_RS08135 or SVEN_RS07105 or SVEN_RS09815 or SVEN_RS04390 or SVEN_RS14785 or SVEN_RS30945 or SVEN_RS09090 or SVEN_RS10985 or SVEN_RS02390 or SVEN_RS29170 or SVEN_RS26830 or SVEN_RS30320 or SVEN_RS07245 or SVEN_RS29625 or SVEN_RS24335 or SVEN_RS20315 or SVEN_RS04390 or SVEN_RS10985 or SVEN_RS02390 or SVEN_RS30320 | -
3-hydroxyacyl-[acyl-carrier-protein] dehydratase (ante-iso-C15:0) | (R)-3-Hydroxyante-isopentadecanoyl-[acyl-carrier protein] -> trans-ante-isopentadec-2-enoyl-[acyl-carrier protein] + H2O | cytoplasm | - | - | -
enoyl-[acyl-carrier-protein] reductase (NADH) (ante-iso-C15:0) | H+ + trans-ante-isopentadec-2-enoyl-[acyl-carrier protein] + NADH -> Ante-isopentadecanoyl-ACP (ante-iso-C15:0ACP) + NAD+ | cytoplasm | - | SVEN_RS07100 or SVEN_RS30705 | -
3-oxoacyl-[acyl-carrier-protein] synthase (ante-iso-C17:0) | H+ + Malonyl-[acyl-carrier protein] + Ante-isopentadecanoyl-ACP (ante-iso-C15:0ACP) -> acyl carrier protein + CO2 + 3-Oxoante-isoheptadecanoyl-[acyl-carrier protein] | cytoplasm | - | SVEN_RS10855 or SVEN_RS30915 or SVEN_RS33660 or SVEN_RS30710 or SVEN_RS10855 or SVEN_RS33655 or SVEN_RS30915 or SVEN_RS29670 or SVEN_RS33660 or SVEN_RS29650 or SVEN_RS30710 | -
3-oxoacyl-[acyl-carrier-protein] reductase (ante-iso-C17:0) | 3-Oxoante-isoheptadecanoyl-[acyl-carrier protein] + NADPH + H+ <-> (R)-3-Hydroxyante-isoheptadecanoyl-[acyl-carrier protein] + NADP+ | cytoplasm | - | SVEN_RS05880 or SVEN_RS07770 or SVEN_RS07105 or SVEN_RS04390 or SVEN_RS30945 or SVEN_RS29680 or SVEN_RS08140 or SVEN_RS07770 or SVEN_RS08135 or SVEN_RS07105 or SVEN_RS09815 or SVEN_RS04390 or SVEN_RS14785 or SVEN_RS30945 or SVEN_RS09090 or SVEN_RS10985 or SVEN_RS02390 or SVEN_RS29170 or SVEN_RS26830 or SVEN_RS30320 or SVEN_RS07245 or SVEN_RS29625 or SVEN_RS24335 or SVEN_RS20315 or SVEN_RS04390 or SVEN_RS10985 or SVEN_RS02390 or SVEN_RS30320 | -
3-hydroxyacyl-[acyl-carrier-protein] dehydratase (ante-iso-C17:0) | (R)-3-Hydroxyante-isoheptadecanoyl-[acyl-carrier protein] -> trans-ante-isoheptadec-2-enoyl-[acyl-carrier protein] + H2O | cytoplasm | - | - | -
enoyl-[acyl-carrier-protein] reductase (NADH) (ante-iso-C17:0) | trans-ante-isoheptadec-2-enoyl-[acyl-carrier protein] + NADH + H+ -> Ante-isoheptadecanoyl-ACP (ante-iso-C17:0ACP) + NAD+ | cytoplasm | - | SVEN_RS07100 or SVEN_RS30705 | -
enoyl-[acyl-carrier-protein] reductase (NADPH) (ante-iso-C17:0) | H+ + trans-ante-isoheptadec-2-enoyl-[acyl-carrier protein] + NADPH -> NADP+ + Ante-isoheptadecanoyl-ACP (ante-iso-C17:0ACP) | cytoplasm | - | SVEN_RS07100 or SVEN_RS30705 | -
enoyl-[acyl-carrier-protein] reductase (NADPH) (ante-iso-C15:0) | trans-ante-isopentadec-2-enoyl-[acyl-carrier protein] + H+ + NADPH -> NADP+ + Ante-isopentadecanoyl-ACP (ante-iso-C15:0ACP) | cytoplasm | - | SVEN_RS07100 or SVEN_RS30705 | -
enoyl-[acyl-carrier-protein] reductase (NADPH) (ante-iso-C13:0) | trans-ante-isotridec-2-enoyl-[acyl-carrier protein] + H+ + NADPH -> Ante-isotridecanoyl-ACP (ante-iso-C13:0ACP) + NADP+ | cytoplasm | - | SVEN_RS07100 or SVEN_RS30705 | -
enoyl-[acyl-carrier-protein] reductase (NADPH) (ante-iso-C11:0) | H+ + NADPH + trans-ante-isoundec-2-enoyl-[acyl-carrier protein] -> NADP+ + Ante-isoundecanoyl-ACP (ante-iso-C11:0ACP) | cytoplasm | - | SVEN_RS07100 or SVEN_RS30705 | -
enoyl-[acyl-carrier-protein] reductase (NADPH) (ante-iso-C9:0) | trans-ante-isonon-2-enoyl-[acyl-carrier protein] + H+ + NADPH -> Ante-isononanoyl-ACP (ante-iso-C9:0ACP) + NADP+ | cytoplasm | - | SVEN_RS07100 or SVEN_RS30705 | -
enoyl-[acyl-carrier-protein] reductase (NADPH) (ante-iso-C7:0) | H+ + NADPH + trans-ante-isohep-2-enoyl-[acyl-carrier protein] -> NADP+ + Ante-isoheptanoyl-ACP (ante-iso-C7:0ACP) | cytoplasm | - | SVEN_RS07100 or SVEN_RS30705 | -
3-oxoacyl-[acyl-carrier-protein] synthase (iso-C6:0) | Isobutyryl-ACP (iso-C4:0ACP) + H+ + Malonyl-[acyl-carrier protein] -> acyl carrier protein + CO2 + 3-Oxoisohexanoyl-[acyl-carrier protein] | cytoplasm | - | SVEN_RS10855 or SVEN_RS30915 or SVEN_RS33660 or SVEN_RS30710 or SVEN_RS10855 or SVEN_RS33655 or SVEN_RS30915 or SVEN_RS29670 or SVEN_RS33660 or SVEN_RS29650 or SVEN_RS30710 | -
3-oxoacyl-[acyl-carrier-protein] reductase (iso-C6:0) | 3-Oxoisohexanoyl-[acyl-carrier protein] + NADPH + H+ <-> NADP+ + (R)-3-Hydroxyisohexanoyl-[acyl-carrier protein] | cytoplasm | - | SVEN_RS05880 or SVEN_RS07770 or SVEN_RS07105 or SVEN_RS04390 or SVEN_RS30945 or SVEN_RS29680 or SVEN_RS08140 or SVEN_RS07770 or SVEN_RS08135 or SVEN_RS07105 or SVEN_RS09815 or SVEN_RS04390 or SVEN_RS14785 or SVEN_RS30945 or SVEN_RS09090 or SVEN_RS10985 or SVEN_RS02390 or SVEN_RS29170 or SVEN_RS26830 or SVEN_RS30320 or SVEN_RS07245 or SVEN_RS29625 or SVEN_RS24335 or SVEN_RS20315 or SVEN_RS04390 or SVEN_RS10985 or SVEN_RS02390 or SVEN_RS30320 | -
3-hydroxyacyl-[acyl-carrier-protein] dehydratase (iso-C6:0) | (R)-3-Hydroxyisohexanoyl-[acyl-carrier protein] -> H2O + trans-isohex-2-enoyl-[acyl-carrier protein] | cytoplasm | - | - | -
enoyl-[acyl-carrier-protein] reductase (NADH) (iso-C6:0) | trans-isohex-2-enoyl-[acyl-carrier protein] + NADH + H+ -> NAD+ + Isohexanoyl-ACP (iso-C6:0ACP) | cytoplasm | - | SVEN_RS07100 or SVEN_RS30705 | -
3-oxoacyl-[acyl-carrier-protein] synthase (iso-C8:0) | Isohexanoyl-ACP (iso-C6:0ACP) + H+ + Malonyl-[acyl-carrier protein] -> acyl carrier protein + CO2 + 3-Oxoisooctanoyl-[acyl-carrier protein] | cytoplasm | - | SVEN_RS10855 or SVEN_RS30915 or SVEN_RS33660 or SVEN_RS30710 or SVEN_RS10855 or SVEN_RS33655 or SVEN_RS30915 or SVEN_RS29670 or SVEN_RS33660 or SVEN_RS29650 or SVEN_RS30710 | -
3-oxoacyl-[acyl-carrier-protein] reductase (iso-C8:0) | 3-Oxoisooctanoyl-[acyl-carrier protein] + H+ + NADPH <-> (R)-3-Hydroxyisooctanoyl-[acyl-carrier protein] + NADP+ | cytoplasm | - | SVEN_RS05880 or SVEN_RS07770 or SVEN_RS07105 or SVEN_RS04390 or SVEN_RS30945 or SVEN_RS29680 or SVEN_RS08140 or SVEN_RS07770 or SVEN_RS08135 or SVEN_RS07105 or SVEN_RS09815 or SVEN_RS04390 or SVEN_RS14785 or SVEN_RS30945 or SVEN_RS09090 or SVEN_RS10985 or SVEN_RS02390 or SVEN_RS29170 or SVEN_RS26830 or SVEN_RS30320 or SVEN_RS07245 or SVEN_RS29625 or SVEN_RS24335 or SVEN_RS20315 or SVEN_RS04390 or SVEN_RS10985 or SVEN_RS02390 or SVEN_RS30320 | -
3-hydroxyacyl-[acyl-carrier-protein] dehydratase (iso-C8:0) | (R)-3-Hydroxyisooctanoyl-[acyl-carrier protein] -> trans-isooct-2-enoyl-[acyl-carrier protein] + H2O | cytoplasm | - | - | -
enoyl-[acyl-carrier-protein] reductase (NADH) (iso-C8:0) | trans-isooct-2-enoyl-[acyl-carrier protein] + NADH + H+ -> Isooctanoyl-ACP (iso-C8:0ACP) + NAD+ | cytoplasm | - | SVEN_RS07100 or SVEN_RS30705 | -
3-oxoacyl-[acyl-carrier-protein] synthase (iso-C10:0) | Isooctanoyl-ACP (iso-C8:0ACP) + Malonyl-[acyl-carrier protein] + H+ -> acyl carrier protein + CO2 + 3-Oxoisodecanoyl-[acyl-carrier protein] | cytoplasm | - | SVEN_RS10855 or SVEN_RS30915 or SVEN_RS33660 or SVEN_RS30710 or SVEN_RS10855 or SVEN_RS33655 or SVEN_RS30915 or SVEN_RS29670 or SVEN_RS33660 or SVEN_RS29650 or SVEN_RS30710 | -
3-oxoacyl-[acyl-carrier-protein] reductase (iso-C10:0) | 3-Oxoisodecanoyl-[acyl-carrier protein] + H+ + NADPH <-> NADP+ + (R)-3-Hydroxyisodecanoyl-[acyl-carrier protein] | cytoplasm | - | SVEN_RS05880 or SVEN_RS07770 or SVEN_RS07105 or SVEN_RS04390 or SVEN_RS30945 or SVEN_RS29680 or SVEN_RS08140 or SVEN_RS07770 or SVEN_RS08135 or SVEN_RS07105 or SVEN_RS09815 or SVEN_RS04390 or SVEN_RS14785 or SVEN_RS30945 or SVEN_RS09090 or SVEN_RS10985 or SVEN_RS02390 or SVEN_RS29170 or SVEN_RS26830 or SVEN_RS30320 or SVEN_RS07245 or SVEN_RS29625 or SVEN_RS24335 or SVEN_RS20315 or SVEN_RS04390 or SVEN_RS10985 or SVEN_RS02390 or SVEN_RS30320 | -
3-hydroxyacyl-[acyl-carrier-protein] dehydratase (iso-C10:0) | (R)-3-Hydroxyisodecanoyl-[acyl-carrier protein] -> trans-isodec-2-enoyl-[acyl-carrier protein] + H2O | cytoplasm | - | - | -
enoyl-[acyl-carrier-protein] reductase (NADH) (iso-C10:0) | NADH + H+ + trans-isodec-2-enoyl-[acyl-carrier protein] -> Isodecanoyl-ACP (iso-C10:0ACP) + NAD+ | cytoplasm | - | SVEN_RS07100 or SVEN_RS30705 | -
3-oxoacyl-[acyl-carrier-protein] synthase (iso-C12:0) | Isodecanoyl-ACP (iso-C10:0ACP) + H+ + Malonyl-[acyl-carrier protein] -> acyl carrier protein + CO2 + 3-Oxoisododecanoyl-[acyl-carrier protein] | cytoplasm | - | SVEN_RS10855 or SVEN_RS30915 or SVEN_RS33660 or SVEN_RS30710 or SVEN_RS10855 or SVEN_RS33655 or SVEN_RS30915 or SVEN_RS29670 or SVEN_RS33660 or SVEN_RS29650 or SVEN_RS30710 | -
3-oxoacyl-[acyl-carrier-protein] reductase (iso-C12:0) | 3-Oxoisododecanoyl-[acyl-carrier protein] + NADPH + H+ <-> (R)-3-Hydroxyisododecanoyl-[acyl-carrier protein] + NADP+ | cytoplasm | - | SVEN_RS05880 or SVEN_RS07770 or SVEN_RS07105 or SVEN_RS04390 or SVEN_RS30945 or SVEN_RS29680 or SVEN_RS08140 or SVEN_RS07770 or SVEN_RS08135 or SVEN_RS07105 or SVEN_RS09815 or SVEN_RS04390 or SVEN_RS14785 or SVEN_RS30945 or SVEN_RS09090 or SVEN_RS10985 or SVEN_RS02390 or SVEN_RS29170 or SVEN_RS26830 or SVEN_RS30320 or SVEN_RS07245 or SVEN_RS29625 or SVEN_RS24335 or SVEN_RS20315 or SVEN_RS04390 or SVEN_RS10985 or SVEN_RS02390 or SVEN_RS30320 | -
3-hydroxyacyl-[acyl-carrier-protein] dehydratase (iso-C12:0) | (R)-3-Hydroxyisododecanoyl-[acyl-carrier protein] -> trans-isododec-2-enoyl-[acyl-carrier protein] + H2O | cytoplasm | - | - | -
enoyl-[acyl-carrier-protein] reductase (NADH) (iso-C12:0) | trans-isododec-2-enoyl-[acyl-carrier protein] + H+ + NADH -> Isododecanoyl-ACP (iso-C12:0ACP) + NAD+ | cytoplasm | - | SVEN_RS07100 or SVEN_RS30705 | -